Pathway: Biosynthesis of amino acids - Affinirhizobium gouqiense SSA5.23
KEGG pathway agou01230
Organism: Affinirhizobium gouqiense SSA5.23
Genes are placed on KEGG's reference pathway by orthology. The organism may not use every step.
Only part of this genome's gene assignments is listed here.
Class: Pathway map

This map presents a modular architecture of the biosynthesis pathways of twenty amino acids, which may be viewed as consisting of the core part and its extensions. The core part is the KEGG module for conversion of three-carbon compounds from glyceraldehyde-3P to pyruvate, together with the pathways around serine and glycine. This KEGG module is the most conserved one in the KEGG MODULE database and is found in almost all the completely sequenced genomes. The extensions are the pathways containing the reaction modules RM001, RM033, RM032, and RM002 for biosynthesis of branched-chain amino acids (left) and basic amino acids (bottom), and the pathways for biosynthesis of histidine and aromatic amino acids (top right). It is interesting to note that the so-called essential amino acids that cannot be synthesized in human and other organisms generally appear in these extensions. Furthermore, the bottom extension of basic amino acids appears to be most divergent containing multiple pathways for lysine biosynthesis and multiple gene sets for arginine biosynthesis.

Pentose phosphate pathway, non-oxidative phase, fructose-6P => ribose-5P (module M00007, complete in this genome):
(1) D-Fructose 6-phosphate + D-Glyceraldehyde 3-phosphate <=> D-Erythrose 4-phosphate + D-Xylulose 5-phosphate (R01067, EC 2.2.1.1). Catalysed by transketolase: tkt (QTJ18_17630).
(2) D-Erythrose 4-phosphate + D-Fructose 6-phosphate <=> Sedoheptulose 7-phosphate + D-Glyceraldehyde 3-phosphate. Reaction R08575.
(3) Sedoheptulose 7-phosphate + D-Glyceraldehyde 3-phosphate <=> D-Ribose 5-phosphate + D-Xylulose 5-phosphate (R01641, EC 2.2.1.1). Catalysed by transketolase: tkt.
(4) D-Xylulose 5-phosphate <=> D-Ribulose 5-phosphate. Reaction R01529.
(5) D-Ribulose 5-phosphate <=> D-Ribose 5-phosphate. D-Ribose 5-phosphate <=> D-Ribulose 5-phosphate (R01056, EC 5.3.1.6). Catalysed by ribose 5-phosphate isomerase A: rpiA (QTJ18_13900).

Ornithine biosynthesis, glutamate => ornithine (module M00028, partly present):
(1) L-Glutamate => N-Acetyl-L-glutamate. Reaction R00259.
(2) N-Acetyl-L-glutamate => N-Acetyl-L-glutamate 5-phosphate. ATP + N-Acetyl-L-glutamate <=> ADP + N-Acetyl-L-glutamate 5-phosphate (R02649, EC 2.7.2.8). Catalysed by acetylglutamate kinase: argB (QTJ18_23740).
(3) N-Acetyl-L-glutamate 5-phosphate => N-Acetyl-L-glutamate 5-semialdehyde. N-Acetyl-L-glutamate 5-semialdehyde + Orthophosphate + NADP+ <=> N-Acetyl-L-glutamate 5-phosphate + NADPH + H+ (R03443, EC 1.2.1.38). Catalysed by N-acetyl-gamma-glutamyl-phosphate reductase: argC (QTJ18_10605).
(4) N-Acetyl-L-glutamate 5-semialdehyde => N-Acetylornithine. N-Acetylornithine + 2-Oxoglutarate <=> N-Acetyl-L-glutamate 5-semialdehyde + L-Glutamate (R02283, EC 2.6.1.11). Catalysed by acetylornithine/N-succinyldiaminopimelate aminotransferase: QTJ18_24000.
(5) N-Acetylornithine => L-Ornithine. Reaction R00669 or R02282.

Further reactions:
Pyruvate => (S)-2-Acetolactate. (S)-2-Acetolactate + CO2 <=> 2 Pyruvate (R00226, EC 2.2.1.6). Catalysed by acetolactate synthase I/II/III large subunit: QTJ18_15130; acetolactate synthase I/III small subunit: ilvN (QTJ18_15125).
2-Oxobutanoate => (S)-2-Aceto-2-hydroxybutanoate. Pyruvate + 2-Oxobutanoate <=> (S)-2-Aceto-2-hydroxybutanoate + CO2 (R08648, EC 2.2.1.6). Catalysed by acetolactate synthase I/II/III large subunit: QTJ18_15130; acetolactate synthase I/III small subunit: ilvN.
(2S,4S)-4-Hydroxy-2,3,4,5-tetrahydrodipicolinate => 2,3,4,5-Tetrahydrodipicolinate. 2,3,4,5-Tetrahydrodipicolinate + NAD+ + H2O <=> (2S,4S)-4-Hydroxy-2,3,4,5-tetrahydrodipicolinate + NADH + H+ (R04198, EC 1.17.1.8). Catalysed by 4-hydroxy-tetrahydrodipicolinate reductase: dapB (QTJ18_22565).
(2S,4S)-4-Hydroxy-2,3,4,5-tetrahydrodipicolinate => 2,3,4,5-Tetrahydrodipicolinate. 2,3,4,5-Tetrahydrodipicolinate + NADP+ + H2O <=> (2S,4S)-4-Hydroxy-2,3,4,5-tetrahydrodipicolinate + NADPH + H+ (R04199, EC 1.17.1.8). Catalysed by 4-hydroxy-tetrahydrodipicolinate reductase: dapB.
LL-2,6-Diaminoheptanedioate <=> meso-2,6-Diaminoheptanedioate (R02735, EC 5.1.1.7). Catalysed by diaminopimelate epimerase: dapF (QTJ18_20415).
2,3,4,5-Tetrahydrodipicolinate => N-Succinyl-2-L-amino-6-oxoheptanedioate. Succinyl-CoA + 2,3,4,5-Tetrahydrodipicolinate + H2O <=> CoA + N-Succinyl-2-L-amino-6-oxoheptanedioate (R04365, EC 2.3.1.117). Catalysed by 2,3,4,5-tetrahydropyridine-2,6-dicarboxylate N-succinyltransferase: dapD (QTJ18_23715).
N-Succinyl-2-L-amino-6-oxoheptanedioate => N-Succinyl-LL-2,6-diaminoheptanedioate. N-Succinyl-LL-2,6-diaminoheptanedioate + 2-Oxoglutarate <=> N-Succinyl-2-L-amino-6-oxoheptanedioate + L-Glutamate (R04475, EC 2.6.1.17). Catalysed by acetylornithine/N-succinyldiaminopimelate aminotransferase: QTJ18_24000.
2-Dehydro-3-deoxy-D-arabino-heptonate 7-phosphate => 3-Dehydroquinate. 2-Dehydro-3-deoxy-D-arabino-heptonate 7-phosphate <=> 3-Dehydroquinate + Orthophosphate (R03083, EC 4.2.3.4). Catalysed by 3-dehydroquinate synthase: aroB (QTJ18_19800).
Glycerone phosphate <=> D-Glyceraldehyde 3-phosphate. D-Glyceraldehyde 3-phosphate <=> Glycerone phosphate (R01015, EC 5.3.1.1). Catalysed by triosephosphate isomerase (TIM): tpiA (QTJ18_13110).
D-Glyceraldehyde 3-phosphate <=> 3-Phospho-D-glyceroyl phosphate. D-Glyceraldehyde 3-phosphate + Orthophosphate + NAD+ <=> 3-Phospho-D-glyceroyl phosphate + NADH + H+ (R01061, EC 1.2.1.12). Catalysed by glyceraldehyde 3-phosphate dehydrogenase (phosphorylating): gap (QTJ18_17625).
Phosphoenolpyruvate => Pyruvate. ATP + Pyruvate <=> ADP + Phosphoenolpyruvate (R00200, EC 2.7.1.40). Catalysed by pyruvate kinase: pyk (QTJ18_17790).
L-Methionine => S-Adenosyl-L-methionine. Orthophosphate + Diphosphate + S-Adenosyl-L-methionine <=> ATP + L-Methionine + H2O (R00177, EC 2.5.1.6). Catalysed by S-adenosylmethionine synthetase: metK (QTJ18_23655).
Carbamoyl phosphate + L-Ornithine => L-Citrulline. Carbamoyl phosphate + L-Ornithine <=> Orthophosphate + L-Citrulline (R01398, EC 2.1.3.3). Catalysed by ornithine carbamoyltransferase: argF (QTJ18_24005).
L-Glutamate => L-Glutamyl 5-phosphate. ATP + L-Glutamate <=> ADP + L-Glutamyl 5-phosphate (R00239, EC 2.7.2.11). Catalysed by glutamate 5-kinase: proB (QTJ18_21585).
O-Phospho-L-serine => L-Serine. O-Phospho-L-serine + H2O <=> L-Serine + Orthophosphate (R00582, EC 3.1.3.3). Catalysed by phosphoserine phosphatase: serB (QTJ18_15145).
L-Serine => O-Acetyl-L-serine. L-Serine + Acetyl-CoA <=> O-Acetyl-L-serine + CoA (R00586, EC 2.3.1.30). Catalysed by serine O-acetyltransferase: cysE (QTJ18_12330).
Pyruvate => Oxaloacetate. ATP + Pyruvate + HCO3- <=> ADP + Orthophosphate + Oxaloacetate (R00344, EC 6.4.1.1). Catalysed by pyruvate carboxylase: pyc (QTJ18_20760).
L-Glutamine => L-Glutamate. 2 L-Glutamate + NADP+ <=> L-Glutamine + 2-Oxoglutarate + NADPH + H+ (R00114, EC 1.4.1.13). Catalysed by glutamate synthase (NADPH) large chain: gltB (QTJ18_18130).
L-Histidinol => L-Histidine. L-Histidinol + 2 NAD+ + H2O <=> L-Histidine + 2 NADH + 2 H+ (R01158, EC 1.1.1.23). Catalysed by histidinol dehydrogenase: hisD (QTJ18_02230), hisD (QTJ18_24255).

Modules complete in this genome:
Pentose phosphate pathway, non-oxidative phase, fructose-6P => ribose-5P (M00007)
Isoleucine biosynthesis, threonine => 2-oxobutanoate => isoleucine (M00570)
